C_difficile_630 (cumbof/muODE): folate polyglutamylation
Organism: an organism or community that the file does not name
7 reactions and 4 genes.

1. 7,8-dihydropteroate:L-glutamate ligase (ADP-forming) (rxn01603_c0), EC 6.3.2.12
   ATP + L-Glutamate + Dihydropteroate → Phosphate + H+ + ADP + Dihydrofolate  (cytosol)
   Genes: NC_009089_1_3374

2. Tetrahydrofolate:L-glutamate gamma-ligase (ADP-forming) (rxn00689_c0), EC 6.3.2.17
   ATP + L-Glutamate + Tetrahydrofolate → Phosphate + H+ + ADP + THF-L-glutamate  (cytosol)
   Genes: NC_009089_1_3374

3. Formate:tetrahydrofolate ligase (ADP-forming) (rxn00690_c0), EC 6.3.4.3
   ATP + Formate + Tetrahydrofolate → Phosphate + ADP + 10-Formyltetrahydrofolate  (cytosol)
   Genes: NC_009089_1_734

4. 10-Formyltetrahydrofolate:L-glutamate ligase (ADP-forming) (rxn01210_c0), EC 6.3.2.12
   ATP + L-Glutamate + 10-Formyltetrahydrofolate → Phosphate + H+ + ADP + 10-Formyl-THF-L-glutamate  (cytosol)
   Genes: NC_009089_1_3374

5. 10-Formyltetrahydrofolyl L-glutamate:L-glutamate gamma-ligase (ADP-forming) (rxn06882_c0), EC 6.3.2.17
   ATP + L-Glutamate + 10-Formyl-THF-L-glutamate → Phosphate + H+ + ADP + 10-Formyl-THF-polyglutamate  (cytosol)
   Genes: NC_009089_1_3374

6. 5,10-Methylenetetrahydrofolate:glycine hydroxymethyltransferase (rxn00692_c0), EC 2.1.2.1
   H2O + Glycine + 5-10-Methylenetetrahydrofolate ⇌ L-Serine + Tetrahydrofolate  (cytosol)
   Genes: NC_009089_1_2821 or NC_009089_1_2931

7. 5,10-methylenetetrahydromethanopterin:glycine hydroxymethyltransferase (rxn15964_c0), EC 2.1.2.1
   L-Serine + H4MPT → H2O + Glycine + 5,10-Methylenetetrahydromethanopterin  (cytosol)
   Genes: NC_009089_1_2821 or NC_009089_1_2931 Closed in the default model.